One subsystem of output_orthofinder_from_LF82 (PaulineGHG/aucomana), a genome-scale metabolic model of an organism or community that the file does not name: 10 reactions and 14 genes.

1. Fructose-bisphosphate aldolase
   β-D-fructose 1,6-bisphosphate <=> glycerone phosphate + D-glyceraldehyde 3-phosphate  (cytosol)
   Genes: ECIAI1_3045

2. Triosephosphate isomerase
   D-glyceraldehyde 3-phosphate <=> glycerone phosphate  (cytosol)
   Genes: ECIAI1_4124

3. Transketolase 1
   D-sedoheptulose 7-phosphate + D-glyceraldehyde 3-phosphate <=> D-ribose 5-phosphate + D-xylulose 5-phosphate  (cytosol)
   Genes: (ECIAI1_3060) or (ECIAI1_2513)

4. ribose-5-phosphate isomerase A
   D-ribose 5-phosphate <=> D-ribulose 5-phosphate  (cytosol)
   Genes: (ECIAI1_3034) or (ECIAI1_4320)

5. ribulose-phosphate 3-epimerase
   D-ribulose 5-phosphate <=> D-xylulose 5-phosphate  (cytosol)
   Genes: ECIAI1_3524

6. Transketolase 2
   D-erythrose 4-phosphate + D-xylulose 5-phosphate <=> β-D-fructofuranose 6-phosphate + D-glyceraldehyde 3-phosphate  (cytosol)
   Genes: ECIAI1_2513

7. Transaldolase B
   D-sedoheptulose 7-phosphate + D-glyceraldehyde 3-phosphate <=> β-D-fructofuranose 6-phosphate + D-erythrose 4-phosphate  (cytosol)
   Genes: (ECIAI1_0009) or (ECIAI1_2512)

8. glyceraldehyde-3-phosphate dehydrogenase c
   D-glyceraldehyde 3-phosphate + phosphate + NAD+ <=> H+ + 3-phospho-D-glyceroyl phosphate + NADH  (cytosol)
   Genes: (ECIAI1_1411) or (ECIAI1_1843)

9. Phosphoglycerate kinase
   3-phospho-D-glycerate + ATP <=> 3-phospho-D-glyceroyl phosphate + ADP  (cytosol)
   Genes: ECIAI1_3046

10. Fructose-1,6-bisphosphatase class II glpX
   β-D-fructose 1,6-bisphosphate + H2O => phosphate + β-D-fructofuranose 6-phosphate  (cytosol)
   Genes: (ECIAI1_4464) or (ECIAI1_4130)

Genes: ECIAI1_3060, ECIAI1_2513, ECIAI1_3045, ECIAI1_4464, ECIAI1_4130, ECIAI1_1411, ECIAI1_1843, ECIAI1_3046, ECIAI1_3034, ECIAI1_4320, ECIAI1_3524, ECIAI1_0009, ECIAI1_2512, ECIAI1_4124

Subsystem: formaldehyde assimilation III (dihydroxyacetone cycle)